Path2Models BMID000000140315: Lysine biosynthesis
Organism: Buchnera aphidicola subsp. Acyrthosiphon pisum (strain JF98)
12 reactions and 14 genes.
The model assigns no subsystems; reactions are grouped by the KEGG pathway of their KEGG reaction, so a group may be only a fragment of its pathway. Arrows are two-way because the pipeline did not curate directions.

- H(+) + NADH(2-) + (S)-2,3-dihydrodipicolinate <-> (S)-2,3,4,5-tetrahydrodipicolinate(2-) + NAD(+) in the intracellular. 2,3,4,5-Tetrahydrodipicolinate:NAD+ oxidoreductase (EC 1.3.1.26), encoded by CWU_00945.
- H(+) + NADPH + (S)-2,3-dihydrodipicolinate <-> (S)-2,3,4,5-tetrahydrodipicolinate(2-) + NADP(+) in the intracellular. 2,3,4,5-Tetrahydrodipicolinate:NADP+ oxidoreductase (EC 1.3.1.26), encoded by CWU_00945 or MetaCyc_BU146_MONOMER.
- H(+) + L-aspartate 4-semialdehyde + NADPH <-> L-homoserine zwitterion + NADP(+) in the intracellular. L-homoserine:NADP+ oxidoreductase (EC 1.1.1.3), encoded by MetaCyc_BU194_MONOMER.
- H(+) + 4-phosphonato-L-aspartic acid(2-) + NADPH <-> L-aspartate 4-semialdehyde + NADP(+) + phosphate in the intracellular. L-Aspartate-4-semialdehyde:NADP+ oxidoreductase (phosphorylating) (EC 1.2.1.11), encoded by MetaCyc_BU448_MONOMER.
- pyruvate + L-aspartate 4-semialdehyde <-> H(+) + H2O + (4S)-4-hydroxy-2,3,4,5-tetrahydro-(2S)-dipicolinate in the intracellular. L-aspartate-4-semialdehyde hydro-lyase [adding pyruvate and cyclizing; (2S,4S)-4-hydroxy-2,3,4,5-tetrahydrodipicolinate-forming] (EC 4.3.3.-, 4.3.3.7), encoded by CWU_00590 or MetaCyc_BU096_MONOMER.
- succinate(2-) + (2S,6S)-2,6-diaminopimelic acid dizwitterion <-> N-(3-carboxylatopropionyl)-LL-2,6-diaminopimelate(2-) + H2O in the intracellular. N-Succinyl-LL-2,6-diaminoheptanedioate amidohydrolase (EC 3.5.1.18), encoded by CWU_00580 or MetaCyc_BU095_MONOMER.
- L-2-succinylamino-6-oxoheptanedioate(3-) + L-glutamate <-> N-(3-carboxylatopropionyl)-LL-2,6-diaminopimelate(2-) + 2-oxoglutarate in the intracellular. N-Succinyl-L-2,6-diaminoheptanedioate:2-oxoglutarate amino-transferase (EC 2.6.1.17), encoded by MetaCyc_BU534_MONOMER.
- (2S,6S)-2,6-diaminopimelic acid dizwitterion <-> meso-2,6-diaminopimelic acid dizwitterion in the intracellular. LL-2,6-Diaminoheptanedioate 2-epimerase (EC 5.1.1.7), encoded by CWU_03800 or MetaCyc_BU589_MONOMER.
- H(+) + meso-2,6-diaminopimelic acid dizwitterion <-> CO(2) + L-lysinium(1+) in the intracellular. meso-2,6-diaminoheptanedioate carboxy-lyase (L-lysine-forming) (EC 4.1.1.20), encoded by MetaCyc_BU438_MONOMER.
- H(+) + UDP-N-acetylmuramoyl-L-alanyl-D-gamma-glutamyl-meso-2,6-diaminoheptanedioate(4-) + ADP + phosphate <-> ATP + meso-2,6-diaminopimelic acid dizwitterion + UDP-N-acetylmuramoyl-L-alanyl-D-glutamate(4-) in the intracellular. UDP-N-acetylmuramoyl-L-alanyl-D-glutamate:(L)-meso-2,6-diaminoheptanedioate gamma-ligase (ADP-forming) (EC 6.3.2.13), encoded by MetaCyc_BU221_MONOMER.
- ATP + L-aspartate(1-) <-> 4-phosphonato-L-aspartic acid(2-) + ADP in the intracellular. ATP:L-aspartate 4-phosphotransferase (EC 2.7.2.4), encoded by MetaCyc_BU194_MONOMER.
- H(+) + UDP-N-acetylmuramoyl-L-alanyl-D-glutamyl-6-carboxy-L-lysyl-D-alanyl-D-alanine + ADP + phosphate <-> UDP-N-acetylmuramoyl-L-alanyl-D-gamma-glutamyl-meso-2,6-diaminoheptanedioate(4-) + ATP + D-alanyl-D-alanine in the intracellular. UDP-N-acetylmuramoyl-L-alanyl-D-glutamyl-meso-2,6-diaminoheptanedioate:D-alanyl-D-alanine ligase(ADP-forming) (EC 6.3.2.10, 6.3.2.15), encoded by MetaCyc_BU220_MONOMER.

Genes: CWU_00590, MetaCyc_BU096_MONOMER, CWU_00945, MetaCyc_BU146_MONOMER, CWU_00580, MetaCyc_BU095_MONOMER, CWU_03800, MetaCyc_BU589_MONOMER, MetaCyc_BU194_MONOMER, MetaCyc_BU448_MONOMER, MetaCyc_BU534_MONOMER, MetaCyc_BU438_MONOMER, MetaCyc_BU220_MONOMER, MetaCyc_BU221_MONOMER